AGORA2 Escherichia coli KTE81: Nucleotide sugar metabolism
Organism: Escherichia coli KTE81
7 reactions and 13 genes.

1. GTP:alpha-D-glucose-1-phosphate guanylyltransferase (AGPGT)
   D-Glucose 1-phosphate + GTP + H+ → GDP-glucose + Diphosphate  (cytosol)
   Genes: A1UY_RS14225 or WP_000011603.1

2. CDP-3,6-dideoxy-D-glucose 2-epimerase (DDOGE)
   CDP-3,6-dideoxy-D-glucose ⇌ CDP-3,6-dideoxy-D-mannose  (cytosol)
   Genes: WP_001340422.1 or A1UY_RS21650

3. ADP:glucose-1-phosphate adenylyltransferase (G1PAT)
   ADP + D-Glucose 1-phosphate + H+ ⇌ ADP alpha-D-glucoside(2-) + phosphate  (cytosol)
   Genes: WP_001090386.1

4. Glucose-1-Phosphate Thymidylyltransferase (G1PTT), EC 2.7.7.24
   dTTP + D-Glucose 1-phosphate + H+ → dTDP-glucose(2-) + Diphosphate  (cytosol)
   Genes: A1UY_RS0122100 or A1UY_RS21635

5. DTDPglucose 4, 6-Dehydratase (TDPGDH), EC 4.2.1.46
   dTDP-glucose(2-) → dTDP-4-dehydro-6-deoxy-alpha-D-glucose(2-) + H2O  (cytosol)
   Genes: A1UY_RS21640 or WP_001226601.1

6. ADP:D-ribose-5-phosphate adenylyltransferase (R5PAT)
   ADP + H+ + alpha-D-Ribose 5-phosphate ⇌ ADPribose + phosphate  (cytosol)
   Genes: A1UY_RS17300 or WP_000859525.1

7. ATP:D-ribose-5-phosphate 1-phosphotransferase (R5PPT)
   ATP + alpha-D-Ribose 5-phosphate ⇌ ADP + H+ + D-Ribose 1,5-bisphosphate  (cytosol)
   Genes: WP_000068079.1 or A1UY_RS12780